Purine synthesis in Campylobacter jejuni subsp jejuni 2008 831
Subsystem of AGORA2 Campylobacter jejuni subsp jejuni 2008 831, a genome-scale metabolic model of Campylobacter jejuni subsp jejuni 2008 831, version 2.01. It holds 11 reactions and 13 genes.

- N6-(1,2-Dicarboxyethyl)-AMP <-> AMP + Fumarate in the cytosol. adenylsuccinate lyase (EC 4.3.2.2), encoded by (CJE161_RS05405 or WP_002858787.1 or WP_002852998.1) or (WP_002858787.1 or WP_002852998.1 or CJE161_RS05405). Rhea 16856; KEGG R01083; MetaNetX MNXR95493.
- (S)-2-[5-Amino-1-(5-phospho-D-ribosyl)imidazole-4-carboxamido]succinate <-> 5-Amino-1-(5-Phospho-D-ribosyl)imidazole-4-carboxamide + Fumarate in the cytosol. adenylosuccinate lyase (EC 4.3.2.2), encoded by (CJE161_RS05405 or WP_002852998.1 or WP_002858787.1) or (WP_002852998.1 or WP_002858787.1 or CJE161_RS05405). MetaNetX MNXR95494.
- 10-Formyltetrahydrofolate + 5-Amino-1-(5-Phospho-D-ribosyl)imidazole-4-carboxamide <-> 5-Formamido-1-(5-phospho-D-ribosyl)imidazole-4-carboxamide + 5,6,7,8-Tetrahydrofolate in the cytosol. Phosphoribosylaminoimidazolecarboxamide Formyltransferase (EC 2.1.2.3), encoded by 889255.3.1152_12.peg. Rhea 22195; KEGG R04560; MetaNetX MNXR95639.
- Water + IMP <-> 5-Formamido-1-(5-phospho-D-ribosyl)imidazole-4-carboxamide in the cytosol. IMP Cyclohydrolase (EC 2.1.2.3, 3.5.4.10), encoded by 889255.3.1152_12.peg. Rhea 18448; KEGG R01127; MetaNetX MNXR100783.
- L-glutamine + Water + 5-Phospho-alpha-D-ribose 1-diphosphate -> L-glutamate + Diphosphate + 5-Phospho-beta-D-ribosylamine in the cytosol. Glutamine Phosphoribosyldiphosphate Amidotransferase (EC 2.4.2.14), encoded by 889255.3.427.peg. Rhea 14908; KEGG R01072; MetaNetX MNXR100287.
- ATP + Glycine + 5-Phospho-beta-D-ribosylamine -> ADP + N1-(5-Phospho-D-ribosyl)glycinamide + proton + hydrogenphosphate in the cytosol. phosphoribosylglycinamide synthetase (EC 6.3.4.13), encoded by 889255.3.105.peg. MetaNetX MNXR69784.
- 10-Formyltetrahydrofolate + N1-(5-Phospho-D-ribosyl)glycinamide -> N2-Formyl-N1-(5-phospho-D-ribosyl)glycinamide + proton + 5,6,7,8-Tetrahydrofolate in the cytosol. phosphoribosylglycinamide formyltransferase, irreversible (EC 2.1.2.2), encoded by 889255.3.436_3.peg. MetaNetX MNXR2551.
- ATP + N2-Formyl-N1-(5-phospho-D-ribosyl)glycinamide + L-glutamine + Water -> ADP + 2-(Formamido)-N1-(5-phospho-D-ribosyl)acetamidine + L-glutamate + proton + hydrogenphosphate in the cytosol. Phosphoribosylformylglycinamidine Synthase (EC 6.3.5.3), encoded by 889255.3.1000_6.peg or 889255.3.1001_7.peg or 889255.3.1150_5.peg. MetaNetX MNXR103165.
- ATP + 2-(Formamido)-N1-(5-phospho-D-ribosyl)acetamidine -> ADP + 5-amino-1-(5-phospho-D-ribosyl)imidazole + 2 proton + hydrogenphosphate in the cytosol. phosphoribosylaminoimidazole synthase (EC 6.3.3.1), encoded by 889255.3.1182_8.peg. MetaNetX MNXR103157.
- 5-amino-1-(5-phospho-D-ribosyl)imidazole + ATP + Bicarbonate -> 5-amino-1-(5-phospho-D-ribosyl)imidazole-4-carboxylate + ADP + proton + hydrogenphosphate in the cytosol. Phosphoribosylaminoimidazole carboxylase (EC 4.1.1.21), encoded by 889255.3.1609_22.peg. MetaNetX MNXR79878.
- 5-amino-1-(5-phospho-D-ribosyl)imidazole-4-carboxylate + L-aspartate + ATP -> (S)-2-[5-Amino-1-(5-phospho-D-ribosyl)imidazole-4-carboxamido]succinate + ADP + proton + hydrogenphosphate in the cytosol. phosphoribosylaminoimidazolesuccinocarboxamide synthase (EC 6.3.2.6), encoded by 889255.3.1002_10.peg. MetaNetX MNXR103158.